AGORA2 Klebsiella pneumoniae UHKPC22: Folate metabolism
Organism: Klebsiella pneumoniae UHKPC22
29 reactions and 43 genes.
Reactions are grouped by the subsystem they have in other AGORA2 strains.

1. 4-amino-4-deoxychorismate synthase (ADCS), EC 2.6.1.85
   chorismate + L-glutamine => 4-amino-4-deoxychorismate + L-glutamate  (cytoplasm)
   Genes: 1284820.3.1857_22.peg or 1284820.3.996_21.peg

2. 4-aminobenzoate synthase (ADCL), EC 4.1.3.38
   4-amino-4-deoxychorismate => 4-Aminobenzoate + H+ + Pyruvate  (cytoplasm)
   Genes: 1284820.3.4378.peg

3. dihydropteroate synthase (DHPS), EC 2.5.1.15
   2-Amino-4-hydroxy-6-hydroxymethyl-7,8-dihydropteridine + 4-Aminobenzoate => Dihydropteroate + H2O  (cytoplasm)
   Genes: HK38_RS16825 or WP_002918371.1 or HK38_RS03270 or WP_002898157.1

4. dihydrofolate synthase (DHFS), EC 6.3.2.12
   ATP + Dihydropteroate + L-glutamate => ADP + 7,8-Dihydrofolate + H+ + phosphate  (cytoplasm)
   Genes: 1284820.3.2151_11_19.peg

5. dihydrofolate reductase (DHFOR2), EC 1.5.1.3
   7,8-Dihydrofolate + NADP+ <=> Folate + NADPH  (cytoplasm)
   Genes: HK38_RS09305 or WP_002894255.1 or WP_002888320.1 or HK38_RS0127185 or HK38_RS25260

6. Dihydrofolate Reductase (DHFR), EC 1.5.1.3
   7,8-Dihydrofolate + H+ + NADPH <=> NADP+ + 5,6,7,8-Tetrahydrofolate  (cytoplasm)
   Genes: 1284820.3.370_12.peg

7. 5-Formyltetrahydrofolate:L-glutamate N-formiminotransferase (5MTHFGLUNFT)
   5-formyltetrahydrofolate(2-) + L-glutamate <=> H+ + N-Formyl-L-glutamate + 5,6,7,8-Tetrahydrofolate  (cytoplasm)
   Genes: HK38_RS12775 or WP_002919147.1

8. TetrahydrofolateL-glutamate gamma-ligase (ADP-forming) (FPGS_tm), EC 6.3.2.17
   ATP + L-glutamate + 5,6,7,8-Tetrahydrofolate => ADP + H+ + phosphate + Tetrahydrofolyl-[Glu](2)  (cytoplasm)
   Genes: 1284820.3.2151_11_19.peg

9. Glutamate formiminotransferase (EC 2.1.2.5) @ Glutamate formyltransferase (GLUFORT)
   5-Formiminotetrahydrofolate + L-glutamate <=> N-Formimidoyl-L-glutamate + H+ + 5,6,7,8-Tetrahydrofolate  (cytoplasm)
   Genes: HK38_RS12775 or WP_002919147.1

10. Glycine Cleavage System (GLYCL), EC 2.1.2.10
   Glycine + NAD+ + 5,6,7,8-Tetrahydrofolate => CO2 + 5,10-Methylenetetrahydrofolate + NADH + Ammonium  (cytoplasm)
   Genes: WP_002909092.1 or WP_004151782.1 or WP_004152007.1 or HK38_RS23170

11. methylenetetrahydrofolate reductase NADPH2 (METFR), EC 1.5.1.20
   5-Methyltetrahydrofolate + NADP+ <=> 2 H+ + 5,10-Methylenetetrahydrofolate + NADPH  (cytoplasm)
   Genes: WP_002882952.1 or HK38_RS20220

12. Methylenetetrahydrofolate Dehydrogenase (NADP) (MTHFD), EC 1.5.1.5
   5,10-Methylenetetrahydrofolate + NADP+ <=> 5,10-Methenyltetrahydrofolate + NADPH  (cytoplasm)
   Genes: HK38_RS03710 and HK38_RS03710

13. aminomethyltransferase (FOMETR)
   5-formyltetrahydrofolate(2-) + H+ <=> H2O + 5,10-Methenyltetrahydrofolate  (cytoplasm)
   Genes: WP_004152007.1 or HK38_RS23170

14. Methenyltetrahydrofolate Cyclohydrolase (MTHFC), EC 3.5.4.9
   H2O + 5,10-Methenyltetrahydrofolate <=> 10-Formyltetrahydrofolate + H+  (cytoplasm)
   Genes: HK38_RS03710 and HK38_RS03710

15. Folylpolyglutamate Synthetase (10Fthf) (FPGS7), EC 6.3.2.17
   10-Formyltetrahydrofolate + ATP + 4 L-glutamate => 10-formyltetrahydrofolate-[Glu](5) + ADP + 3 H2O + H+ + phosphate  (cytoplasm)
   Genes: HK38_RS16475 and HK38_RS16475

16. formyltetrahydrofolate deformylase (FTHFD), EC 3.5.1.10
   10-Formyltetrahydrofolate + H2O => Formate + H+ + 5,6,7,8-Tetrahydrofolate  (cytoplasm)
   Genes: WP_004151854.1 or HK38_RS13195

17. rxn03005 (THFHL)
   N2-Formyl-N1-(5-phospho-D-ribosyl)glycinamide + 2 H+ + 5,6,7,8-Tetrahydrofolate <=> N1-(5-Phospho-D-ribosyl)glycinamide + H2O + 5,10-Methenyltetrahydrofolate  (cytoplasm)
   Genes: HK38_RS23170 or WP_004152007.1

18. dihydropteroate synthase (FOLD3), EC 2.5.1.15
   2-Amino-4-hydroxy-6-hydroxymethyl-7,8-dihydropteridine diphosphate + 4-Aminobenzoate => Dihydropteroate + Diphosphate  (cytoplasm)
   Genes: 1284820.3.4844.peg

19. alkaline phosphatase (Dihydroneopterin) (AKP1), EC 3.1.3.1
   7,8-dihydroneopterin 3-triphosphate(4-) + 3 H2O => Dihydroneopterin + 2 H+ + 3 phosphate  (cytoplasm)
   Genes: WP_004232385.1 or HK38_RS04530 or WP_002904854.1 or WP_002902516.1 or WP_002904861.1

20. dihydroneopterin aldolase (DHNPA), EC 4.1.2.25
   Dihydroneopterin => 2-Amino-4-hydroxy-6-hydroxymethyl-7,8-dihydropteridine + glycolaldehyde  (cytoplasm)
   Genes: 1284820.3.2429_7.peg

21. 2-amino-4-hydroxy-6-hydroxymethyldihydropteridine diphosphokinase (HPPK), EC 2.7.6.3
   2-Amino-4-hydroxy-6-hydroxymethyl-7,8-dihydropteridine + ATP => 2-Amino-4-hydroxy-6-hydroxymethyl-7,8-dihydropteridine diphosphate + AMP + H+  (cytoplasm)
   Genes: 1284820.3.250.peg

22. Meso-diaminopimelate D-dehydrogenase (DAPMDH), EC 1.4.1.16
   meso-2,6-Diaminoheptanedioate + H2O + NADP+ <=> H+ + L-2-Amino-6-oxopimelate + NADPH + Ammonium  (cytoplasm)
   Genes: 1284820.3.5040.peg

23. Dihydroneopterin triphosphate pyrophosphatase (DNTPPA), EC 3.6.1.-
   7,8-dihydroneopterin 3-triphosphate(4-) + H2O => Dihydroneopterin monophosphate + H+ + Diphosphate  (cytoplasm)

24. Dihydroneopterin monophosphate dephosphorylase (DNMPPA), EC 3.6.1.-
   Dihydroneopterin monophosphate + H2O => Dihydroneopterin + phosphate  (cytoplasm)

25. 5-Formethyltetrahydrofolate Cyclo-Ligase (FTHFCL), EC 6.3.3.2
   5-formyltetrahydrofolate(2-) + ATP => ADP + 5,10-Methenyltetrahydrofolate + phosphate  (cytoplasm)
   Genes: HK38_RS01795 or WP_002916490.1 or WP_002905758.1 or WP_002905503.1 or HK38_RS07595

26. GTP 7, 8-8, 9-Dihydrolase (r0120), EC 3.5.4.16
   GTP + H2O => Formamidopyrimidine nucleoside triphosphate  (cytoplasm)
   Genes: HK38_RS13915 or HK38_RS14100 or WP_002912741.1

27. Formamidopyrimidine Nucleoside Triphosphate 7, 8-8, 9-Dihydrolase (r0775), EC 3.5.4.16
   Formamidopyrimidine nucleoside triphosphate + H2O => 2,5-Diaminopyrimidine nucleoside triphosphate + Formate + H+  (cytoplasm)
   Genes: HK38_RS13915 or WP_002912741.1 or HK38_RS14100

28. GTP 7, 8-8, 9-Dihydrolase (r0777), EC 3.5.4.16
   2,5-Diaminopyrimidine nucleoside triphosphate => 2,5-Diamino-6-(5-triphosphoryl-3,4-trihydroxy-2-oxopentyl)- amino-4-oxopyrimidine  (cytoplasm)
   Genes: HK38_RS13915 or WP_002912741.1 or HK38_RS14100

29. 2-Amino-4-Hydroxy-6- (Erythro-1, 2, 3-Trihydroxypropyl) Dihydropteridine Triphosphate 7, 8-8, 9-Dihydrolase (r0708), EC 3.5.4.16
   7,8-dihydroneopterin 3-triphosphate(4-) + H2O => 2,5-Diamino-6-(5-triphosphoryl-3,4-trihydroxy-2-oxopentyl)- amino-4-oxopyrimidine  (cytoplasm)
   Genes: HK38_RS13915 or WP_002912741.1 or HK38_RS14100

Genes: HK38_RS12775, WP_002919147.1, 1284820.3.4378.peg, 1284820.3.1857_22.peg, 1284820.3.996_21.peg, WP_004232385.1, HK38_RS04530, WP_002904854.1, WP_002902516.1, WP_002904861.1, 1284820.3.5040.peg, HK38_RS09305, WP_002894255.1, WP_002888320.1, HK38_RS0127185, HK38_RS25260, 1284820.3.370_12.peg, 1284820.3.2151_11_19.peg, 1284820.3.2429_7.peg, HK38_RS16825, WP_002918371.1, HK38_RS03270, WP_002898157.1, 1284820.3.4844.peg, WP_004152007.1, HK38_RS23170, HK38_RS16475, HK38_RS01795, WP_002916490.1, WP_002905758.1, WP_002905503.1, HK38_RS07595, WP_004151854.1, HK38_RS13195, WP_002909092.1, WP_004151782.1, 1284820.3.250.peg, WP_002882952.1, HK38_RS20220, HK38_RS03710, HK38_RS13915, HK38_RS14100, WP_002912741.1